# Streptomycin biosynthesis - Pseudoalteromonas sp. APM04
KEGG pathway psad00521
Organism: Pseudoalteromonas sp. APM04 (Prokaryotes > Bacteria > other Gammaproteobacteria > Pseudoalteromonas)
Derived from the reference map by orthology, which does not show that the pathway is active here.
Only part of this genome's gene assignments is listed here.
Class: Metabolism > Biosynthesis of other secondary metabolites

Streptomycin is an aminocyclitol-aminoglycoside antibiotic produced by Streptomyces griseus. Streptomycin consists of aminocyclitol (streptidine), 6-deoxyhexose (streptose), and N-methyl-L-glucosamine moieties, which are formed by independent biosynthetic pathways. All of the moieties are derived from D-glucose. The streptidine moiety is synthesized via myo-inositol, which is then oxidized at C-1 and transaminated to give scyllo-inosamine. After phosphorylation, the compound is transamidinated by arginine. The same procedure is repeated at the C-3 position. The streptose moiety is made from D-glucose via a dTDP-glucose pathway. The exact biosynthetic route for the N-methyl-L-glucosamine moiety is unknown, though the biosynthetic gene cluster have been proposed.

Reactions:
  D-Glucose 1-phosphate <=> D-Glucose 6-phosphate (R08639, EC 5.4.2.2). Catalysed by phosphoglucomutase: pgm (MTP24_08565).
